One subsystem of blankName (saracardoso/Metabolic_Models), a genome-scale metabolic model of Homo sapiens: 6 reactions and 7 genes.

- PC-LD pool + retinol → 2-lysolecithin pool + retinyl-ester in the cytosol. Lecithin Retinol Acyltransferase, encoded by LRAT. PMID 14596594, 1503811, 15474300.
- 11-cis-retinol + PC-LD pool → 2-lysolecithin pool + retinyl-ester in the cytosol. Lecithin Retinol Acyltransferase (11-Cis) (EC 1.14.14.1), no gene assigned. PMID 1503811. Closed in the default model.
- 9-cis-retinol + PC-LD pool → 2-lysolecithin pool + Fatty Acid 9-Cis-Retinol in the cytosol. Lecithin Retinol Acyltransferase (9-Cis) (EC 5.4.99.7), no gene assigned. PMID 1503811. Closed in the default model.
- 9-cis-retinol + NADP+ → 9-cis-retinal + H+ + NADPH in the cytosol. Retinol Dehydrogenase (9-Cis, NADPH) (EC 1.1.1.105), encoded by RDH11 or RDH8 or RDH12 or RDH13 or SDR16C5 or RDH14. PMID 12226107, 12372410, 12435598, 1503811, 15258582, 15322982. Closed in the default model.
- 9-cis-retinal + H+ + NADPH + O2 → 4-OH-retinal + H2O + NADP+ in the cytosol. RE1906C (EC 2.5.1.18), no gene assigned. PMID 9647871. Closed in the default model.
- 11-cis-retinal + H+ + NADPH + O2 → 4-OH-9-cis-retinal + H2O + NADP+ in the cytosol. RE1905C (EC 2.5.1.18), no gene assigned. PMID 9647871.

Genes: LRAT, RDH11, RDH8, RDH12, RDH13, SDR16C5, RDH14

Subsystem: Vitamin A metabolism